One subsystem of E. coli iJR904 (bioasp/meneco-pp), a genome-scale metabolic model of an organism or community that the file does not name: 35 reactions.
The model file names no subsystems; reactions are grouped by the subsystem or pathway that their identifiers have in BiGG, VMH, KEGG or MetaCyc, so a group may be only a fragment of its pathway.

1. ATP synthase (four protons for one ATP) (periplasm), EC 3.6.3.14
   ADP C10H12N5O10P2 [cytosol] + 4 H+ [periplasm] + Phosphate [cytosol] <=> ATP C10H12N5O13P3 [cytosol] + 3 H+ [cytosol] + H2O [cytosol]

2. Carnitine-CoA racemase, EC 5.1.1
   L-Carnitinyl-CoA <=> D-carnitinyl-CoA  (cytosol)

3. Carnityl-CoA dehydratse, EC 4.2.1.149
   L-Carnitinyl-CoA <=> H2O + Crotonobetainyl-CoA  (cytosol)

4. D-Carnitine-CoA Ligase
   ATP C10H12N5O13P3 + CoA + crn-D => ADP C10H12N5O10P2 + Phosphate + D-carnitinyl-CoA  (cytosol)

5. Crotonobetaine-CoA Ligase
   ATP C10H12N5O13P3 + CoA + Crotonobetaine => ADP C10H12N5O10P2 + Phosphate + Crotonobetainyl-CoA  (cytosol)

6. Cytochrome oxidase bd (ubiquinol-8: 2 protons) (periplasm)
   2 H+ [cytosol] + 0.5 O2 [cytosol] + Ubiquinol-8 [cytosol] => H2O [cytosol] + Ubiquinone-8 [cytosol] + 2 H+ [periplasm]

7. Cytochrome oxidase bo3 (ubiquinol-8: 4 protons) (periplasm)
   4 H+ [cytosol] + 0.5 O2 [cytosol] + Ubiquinol-8 [cytosol] => H2O [cytosol] + Ubiquinone-8 [cytosol] + 4 H+ [periplasm]

8. Formate dehydrogenase (quinone-8) (periplasm)
   Formate [periplasm] + 2 H+ [cytosol] + Ubiquinone-8 [cytosol] => CO2 [cytosol] + Ubiquinol-8 [cytosol] + H+ [periplasm]

9. Glycerol-3-phosphate dehydrogenase (ubiquinone-8)
   Glycerol 3-phosphate + Ubiquinone-8 => Dihydroxyacetone phosphate + Ubiquinol-8  (cytosol)

10. D-lactate dehydrogenase
   lac-D + Ubiquinone-8 => Pyruvate + Ubiquinol-8  (cytosol)

11. Pyruvate oxidase
   H2O + Pyruvate + Ubiquinone-8 => CO2 + Acetate + Ubiquinol-8  (cytosol)

12. L-Lactate dehydrogenase (ubiquinone), EC 1.1.2.3
   lac-L + Ubiquinone-8 => Pyruvate + Ubiquinol-8  (cytosol)

13. NADH dehydrogenase (ubiquinone-8 & 3 protons) (periplasm), EC 1.6.5.3
   4 H+ [cytosol] + NADH [cytosol] + Ubiquinone-8 [cytosol] => NAD+ [cytosol] + Ubiquinol-8 [cytosol] + 3 H+ [periplasm]

14. NADPH Quinone Reductase (Ubiquinone-8)
   H+ + NADPH + Ubiquinone-8 => NADP+ + Ubiquinol-8  (cytosol)

15. NAD transhydrogenase, EC 1.6.1.1, 1.6.1.2, 1.6.1.3
   NAD+ + NADPH => NADP+ + NADH  (cytosol)

16. Nitrate reductase (Ubiquinol-8) (periplasm)
   2 H+ [cytosol] + Nitrate [cytosol] + Ubiquinol-8 [cytosol] => Nitrite [cytosol] + H2O [cytosol] + Ubiquinone-8 [cytosol] + 2 H+ [periplasm]

17. Nitrite Reductase (NADH), EC 1.7.1.15, 1.7.1.4
   5 H+ + 3 NADH + Nitrite => 2 H2O + Ammonium + 3 NAD+  (cytosol)

18. Quinol monooxygenase (Ubiquinol-8)
   2 O2 + Ubiquinol-8 => 2 H+ + 2 Superoxide anion + Ubiquinone-8  (cytosol)

19. Succinate dehydrogenase (irreversible)
   Ubiquinone-8 + Succinate => Fumarate + Ubiquinol-8  (cytosol)

20. NAD(P) transhydrogenase (periplasm), EC 1.6.1.1
   2 H+ [periplasm] + NADH [cytosol] + NADP+ [cytosol] => 2 H+ [cytosol] + NADPH [cytosol] + NAD+ [cytosol]

21. Dimethyl sulfoxide reductase (Menaquinol 8)
   Dimethyl sulfoxide + Menaquinol 8 => Dimethyl sulfide + Menaquinone 8 + H2O  (cytosol)

22. Hydrogenase (menaquinone8: 2 protons) (periplasm)
   Hydrogen [cytosol] + 2 H+ [cytosol] + Menaquinone 8 [cytosol] => Menaquinol 8 [cytosol] + 2 H+ [periplasm]

23. Nitrate reductase (Menaquinol-8) (periplasm)
   2 H+ [cytosol] + Menaquinol 8 [cytosol] + Nitrate [cytosol] => Nitrite [cytosol] + Menaquinone 8 [cytosol] + H2O [cytosol] + 2 H+ [periplasm]

24. L-Lactate dehydrogenase (menaquinone), EC 1.1.2.3
   lac-L + Menaquinone 8 => Pyruvate + Menaquinol 8  (cytosol)

25. Trimethylamine N-oxide reductase (menaquinol 8) (periplasm)
   H+ [periplasm] + Menaquinol 8 [cytosol] + Trimethylamine N-oxide [periplasm] => Menaquinone 8 [cytosol] + Trimethylamine [periplasm] + H2O [periplasm]

26. NADH dehydrogenase (menaquinone-8 & 0 protons)
   H+ + Menaquinone 8 + NADH => Menaquinol 8 + NAD+  (cytosol)

27. NADH dehydrogenase (menaquinone-8 & 3 protons) (periplasm), EC 1.6.5.3
   4 H+ [cytosol] + Menaquinone 8 [cytosol] + NADH [cytosol] => Menaquinol 8 [cytosol] + NAD+ [cytosol] + 3 H+ [periplasm]

28. NADPH Quinone Reductase (Menaquinone-8)
   H+ + Menaquinone 8 + NADPH => NADP+ + Menaquinol 8  (cytosol)

29. Dimethyl sulfoxide reductase (Demethylmenaquinol 8)
   2-Demethylmenaquinol 8 + Dimethyl sulfoxide => Dimethyl sulfide + H2O + 2-Demethylmenaquinone 8  (cytosol)

30. Hydrogenase (Demethylmenaquinone-8: 2 protons) (periplasm), EC 1.18.99.1
   2-Demethylmenaquinone 8 [cytosol] + Hydrogen [cytosol] + 2 H+ [cytosol] => 2-Demethylmenaquinol 8 [cytosol] + 2 H+ [periplasm]

31. Dimethyl sulfoxide reductase (Demethylmenaquinol 8) (periplasm)
   2-Demethylmenaquinol 8 [cytosol] + Dimethyl sulfoxide [periplasm] => Dimethyl sulfide [periplasm] + 2-Demethylmenaquinone 8 [cytosol] + H2O [periplasm]

32. NADH dehydrogenase (demethylmenaquinone-8 & 0 protons)
   2-Demethylmenaquinone 8 + H+ + NADH => 2-Demethylmenaquinol 8 + NAD+  (cytosol)

33. Trimethylamine N-oxide reductase (demethylmenaquinol 8)
   2-Demethylmenaquinol 8 + H+ + Trimethylamine N-oxide => H2O + Trimethylamine + 2-Demethylmenaquinone 8  (cytosol)

34. NADPH Quinone Reductase (2-Demethylmenaquinone-8)
   2-Demethylmenaquinone 8 + H+ + NADPH => 2-Demethylmenaquinol 8 + NADP+  (cytosol)

35. Trimethylamine N-oxide reductase (demethylmenaquinol 8) (periplasm)
   2-Demethylmenaquinol 8 [cytosol] + H+ [periplasm] + Trimethylamine N-oxide [periplasm] => Trimethylamine [periplasm] + 2-Demethylmenaquinone 8 [cytosol] + H2O [periplasm]

Subsystem: Oxidative Phosphorylation